A KEGG organism pathway
Organism: Synechococcus elongatus PCC6301 (Prokaryotes > Bacteria > Cyanobacteriota > Synechococcus)
The steps and any description are KEGG's general ones. This genome's genes are matched to them by orthology.

[Reaction sequence 1]
1. Acetyl-[acyl-carrier protein] + Malonyl-[acyl-carrier protein] => Acetoacetyl-[acp]. Acetyl-[acyl-carrier protein] + Malonyl-[acyl-carrier protein] <=> Acetoacetyl-[acp] + CO2 + Acyl-carrier protein (R04355, EC 2.3.1.179). Catalysed by 3-oxoacyl-[acyl-carrier-protein] synthase II: fabF (syc0984_c).
2. Acetoacetyl-[acp] => (3R)-3-Hydroxybutanoyl-[acyl-carrier protein]. (3R)-3-Hydroxybutanoyl-[acyl-carrier protein] + NADP+ <=> Acetoacetyl-[acp] + NADPH + H+ (R04533, EC 1.1.1.100). Catalysed by 3-oxoacyl-[acyl-carrier protein] reductase: fabG (syc0845_c).
3. (3R)-3-Hydroxybutanoyl-[acyl-carrier protein] => But-2-enoyl-[acyl-carrier protein]. (3R)-3-Hydroxybutanoyl-[acyl-carrier protein] <=> But-2-enoyl-[acyl-carrier protein] + H2O (R04428, EC 4.2.1.59). Catalysed by 3-hydroxyacyl-[acyl-carrier-protein] dehydratase: fabA (syc0612_c).
4. But-2-enoyl-[acyl-carrier protein] => Butyryl-[acp]. Butyryl-[acp] + NAD+ <=> But-2-enoyl-[acyl-carrier protein] + NADH + H+ (R04429, EC 1.3.1.9). Catalysed by enoyl-[acyl-carrier protein] reductase I: fabI (syc1378_d). Alternatively: Butyryl-[acp] + NADP+ <=> But-2-enoyl-[acyl-carrier protein] + NADPH + H+ (R04430, EC 1.3.1.10). Catalysed by enoyl-[acyl-carrier protein] reductase I: fabI.
5. Butyryl-[acp] + Malonyl-[acyl-carrier protein] => 3-Oxohexanoyl-[acp]. Butyryl-[acp] + Malonyl-[acyl-carrier protein] <=> 3-Oxohexanoyl-[acp] + CO2 + Acyl-carrier protein (R04952, EC 2.3.1.179). Catalysed by 3-oxoacyl-[acyl-carrier-protein] synthase II: fabF.
6. 3-Oxohexanoyl-[acp] => (3R)-3-Hydroxyhexanoyl-[acyl-carrier protein]. (3R)-3-Hydroxyhexanoyl-[acyl-carrier protein] + NADP+ <=> 3-Oxohexanoyl-[acp] + NADPH + H+ (R04953, EC 1.1.1.100). Catalysed by 3-oxoacyl-[acyl-carrier protein] reductase: fabG.
7. (3R)-3-Hydroxyhexanoyl-[acyl-carrier protein] => trans-Hex-2-enoyl-[acp]. (3R)-3-Hydroxyhexanoyl-[acyl-carrier protein] <=> trans-Hex-2-enoyl-[acp] + H2O (R04954, EC 4.2.1.59). Catalysed by 3-hydroxyacyl-[acyl-carrier-protein] dehydratase: fabA.
8. trans-Hex-2-enoyl-[acp] => Hexanoyl-[acp]. Hexanoyl-[acp] + NAD+ <=> trans-Hex-2-enoyl-[acp] + NADH + H+ (R04955, EC 1.3.1.9). Catalysed by enoyl-[acyl-carrier protein] reductase I: fabI. Alternatively: Hexanoyl-[acp] + NADP+ <=> trans-Hex-2-enoyl-[acp] + NADPH + H+ (R04956, EC 1.3.1.10). Catalysed by enoyl-[acyl-carrier protein] reductase I: fabI.
9. Hexanoyl-[acp] + Malonyl-[acyl-carrier protein] => 3-Oxooctanoyl-[acp]. Hexanoyl-[acp] + Malonyl-[acyl-carrier protein] <=> 3-Oxooctanoyl-[acp] + CO2 + Acyl-carrier protein (R04957, EC 2.3.1.179). Catalysed by 3-oxoacyl-[acyl-carrier-protein] synthase II: fabF.
10. 3-Oxooctanoyl-[acp] => (3R)-3-Hydroxyoctanoyl-[acyl-carrier protein]. (3R)-3-Hydroxyoctanoyl-[acyl-carrier protein] + NADP+ <=> 3-Oxooctanoyl-[acp] + NADPH + H+ (R04536, EC 1.1.1.100). Catalysed by 3-oxoacyl-[acyl-carrier protein] reductase: fabG.
11. (3R)-3-Hydroxyoctanoyl-[acyl-carrier protein] => trans-Oct-2-enoyl-[acp]. (3R)-3-Hydroxyoctanoyl-[acyl-carrier protein] <=> trans-Oct-2-enoyl-[acp] + H2O (R04537, EC 4.2.1.59). Catalysed by 3-hydroxyacyl-[acyl-carrier-protein] dehydratase: fabA.
12. trans-Oct-2-enoyl-[acp] => Octanoyl-[acp]. Octanoyl-[acp] + NAD+ <=> trans-Oct-2-enoyl-[acp] + NADH + H+ (R04958, EC 1.3.1.9). Catalysed by enoyl-[acyl-carrier protein] reductase I: fabI. Alternatively: Octanoyl-[acp] + NADP+ <=> trans-Oct-2-enoyl-[acp] + NADPH + H+ (R04959, EC 1.3.1.10). Catalysed by enoyl-[acyl-carrier protein] reductase I: fabI.
13. Octanoyl-[acp] + Malonyl-[acyl-carrier protein] => 3-Oxodecanoyl-[acp]. Octanoyl-[acp] + Malonyl-[acyl-carrier protein] <=> 3-Oxodecanoyl-[acp] + CO2 + Acyl-carrier protein (R04960, EC 2.3.1.179). Catalysed by 3-oxoacyl-[acyl-carrier-protein] synthase II: fabF.
14. 3-Oxodecanoyl-[acp] => (3R)-3-Hydroxydecanoyl-[acyl-carrier protein]. (3R)-3-Hydroxydecanoyl-[acyl-carrier protein] + NADP+ <=> 3-Oxodecanoyl-[acp] + NADPH (R04534, EC 1.1.1.100). Catalysed by 3-oxoacyl-[acyl-carrier protein] reductase: fabG.
15. (3R)-3-Hydroxydecanoyl-[acyl-carrier protein] => trans-Dec-2-enoyl-[acp]. (3R)-3-Hydroxydecanoyl-[acyl-carrier protein] <=> trans-Dec-2-enoyl-[acp] + H2O (R04535, EC 4.2.1.59). Catalysed by 3-hydroxyacyl-[acyl-carrier-protein] dehydratase: fabA.
16. trans-Dec-2-enoyl-[acp] => Decanoyl-[acp]. Decanoyl-[acp] + NAD+ <=> trans-Dec-2-enoyl-[acp] + NADH + H+ (R04961, EC 1.3.1.9). Catalysed by enoyl-[acyl-carrier protein] reductase I: fabI. Alternatively: Decanoyl-[acp] + NADP+ <=> trans-Dec-2-enoyl-[acp] + NADPH + H+ (R04962, EC 1.3.1.10). Catalysed by enoyl-[acyl-carrier protein] reductase I: fabI.
17. Decanoyl-[acp] + Malonyl-[acyl-carrier protein] => 3-Oxododecanoyl-[acp]. Decanoyl-[acp] + Malonyl-[acyl-carrier protein] <=> 3-Oxododecanoyl-[acp] + CO2 + Acyl-carrier protein (R04963, EC 2.3.1.179). Catalysed by 3-oxoacyl-[acyl-carrier-protein] synthase II: fabF.
18. 3-Oxododecanoyl-[acp] => (3R)-3-Hydroxydodecanoyl-[acyl-carrier protein]. (3R)-3-Hydroxydodecanoyl-[acyl-carrier protein] + NADP+ <=> 3-Oxododecanoyl-[acp] + NADPH + H+ (R04964, EC 1.1.1.100). Catalysed by 3-oxoacyl-[acyl-carrier protein] reductase: fabG.
19. (3R)-3-Hydroxydodecanoyl-[acyl-carrier protein] => trans-Dodec-2-enoyl-[acp]. (3R)-3-Hydroxydodecanoyl-[acyl-carrier protein] <=> trans-Dodec-2-enoyl-[acp] + H2O (R04965, EC 4.2.1.59). Catalysed by 3-hydroxyacyl-[acyl-carrier-protein] dehydratase: fabA.
20. trans-Dodec-2-enoyl-[acp] => Dodecanoyl-[acyl-carrier protein]. Dodecanoyl-[acyl-carrier protein] + NAD+ <=> trans-Dodec-2-enoyl-[acp] + NADH + H+ (R04724, EC 1.3.1.9). Catalysed by enoyl-[acyl-carrier protein] reductase I: fabI. Alternatively: Dodecanoyl-[acyl-carrier protein] + NADP+ <=> trans-Dodec-2-enoyl-[acp] + NADPH + H+ (R04725, EC 1.3.1.10). Catalysed by enoyl-[acyl-carrier protein] reductase I: fabI.
21. Dodecanoyl-[acyl-carrier protein] + Malonyl-[acyl-carrier protein] => 3-Oxotetradecanoyl-[acp]. Dodecanoyl-[acyl-carrier protein] + Malonyl-[acyl-carrier protein] <=> 3-Oxotetradecanoyl-[acp] + CO2 + Acyl-carrier protein (R04726, EC 2.3.1.179). Catalysed by 3-oxoacyl-[acyl-carrier-protein] synthase II: fabF.
22. 3-Oxotetradecanoyl-[acp] => (3R)-3-Hydroxytetradecanoyl-[acyl-carrier protein]. (3R)-3-Hydroxytetradecanoyl-[acyl-carrier protein] + NADP+ <=> 3-Oxotetradecanoyl-[acp] + NADPH + H+ (R04566, EC 1.1.1.100). Catalysed by 3-oxoacyl-[acyl-carrier protein] reductase: fabG.
23. (3R)-3-Hydroxytetradecanoyl-[acyl-carrier protein] => trans-Tetradec-2-enoyl-[acp]. (3R)-3-Hydroxytetradecanoyl-[acyl-carrier protein] <=> trans-Tetradec-2-enoyl-[acp] + H2O (R04568, EC 4.2.1.59). Catalysed by 3-hydroxyacyl-[acyl-carrier-protein] dehydratase: fabA.
24. trans-Tetradec-2-enoyl-[acp] => Tetradecanoyl-[acp]. Tetradecanoyl-[acp] + NAD+ <=> trans-Tetradec-2-enoyl-[acp] + NADH + H+ (R04966, EC 1.3.1.9). Catalysed by enoyl-[acyl-carrier protein] reductase I: fabI. Alternatively: Tetradecanoyl-[acp] + NADP+ <=> trans-Tetradec-2-enoyl-[acp] + NADPH + H+ (R04967, EC 1.3.1.10). Catalysed by enoyl-[acyl-carrier protein] reductase I: fabI.
25. Tetradecanoyl-[acp] + Malonyl-[acyl-carrier protein] => 3-Oxohexadecanoyl-[acp]. Tetradecanoyl-[acp] + Malonyl-[acyl-carrier protein] <=> 3-Oxohexadecanoyl-[acp] + CO2 + Acyl-carrier protein (R04968, EC 2.3.1.179). Catalysed by 3-oxoacyl-[acyl-carrier-protein] synthase II: fabF.
26. 3-Oxohexadecanoyl-[acp] => (3R)-3-Hydroxypalmitoyl-[acyl-carrier protein]. (3R)-3-Hydroxypalmitoyl-[acyl-carrier protein] + NADP+ <=> 3-Oxohexadecanoyl-[acp] + NADPH + H+ (R04543, EC 1.1.1.100). Catalysed by 3-oxoacyl-[acyl-carrier protein] reductase: fabG.
27. (3R)-3-Hydroxypalmitoyl-[acyl-carrier protein] => trans-Hexadec-2-enoyl-[acp]. (3R)-3-Hydroxypalmitoyl-[acyl-carrier protein] <=> trans-Hexadec-2-enoyl-[acp] + H2O (R04544, EC 4.2.1.59). Catalysed by 3-hydroxyacyl-[acyl-carrier-protein] dehydratase: fabA.
28. trans-Hexadec-2-enoyl-[acp] => Hexadecanoyl-[acp]. Hexadecanoyl-[acp] + NAD+ <=> trans-Hexadec-2-enoyl-[acp] + NADH + H+ (R04969, EC 1.3.1.9). Catalysed by enoyl-[acyl-carrier protein] reductase I: fabI. Alternatively: Hexadecanoyl-[acp] + NADP+ <=> trans-Hexadec-2-enoyl-[acp] + NADPH + H+ (R04970, EC 1.3.1.10). Catalysed by enoyl-[acyl-carrier protein] reductase I: fabI.

[Reaction sequence 2 (genes listed for only part of it)]
1. Acetyl-CoA => Malonyl-CoA. ATP + Acetyl-CoA + HCO3- <=> ADP + Orthophosphate + Malonyl-CoA (R00742, EC 6.4.1.2). Catalysed by acetyl-CoA carboxylase, biotin carboxylase subunit: accC (syc0177_c); acetyl-CoA carboxylase carboxyl transferase subunit alpha: accA (syc0052_d); acetyl-CoA carboxylase carboxyl transferase subunit beta: accD (syc2139_c); acetyl-CoA carboxylase biotin carboxyl carrier protein: accB (syc1546_d).
2. Malonyl-CoA => Malonyl-[acyl-carrier protein]. Malonyl-CoA + Acyl-carrier protein <=> CoA + Malonyl-[acyl-carrier protein] (R01626, EC 2.3.1.39). Catalysed by [acyl-carrier-protein] S-malonyltransferase: syc0101_c.
3. From the substrate of step 1: Acetyl-CoA => Acetyl-[acyl-carrier protein]. Reaction R01624. No gene is listed for this step.
4. Acetyl-[acyl-carrier protein] + Malonyl-[acyl-carrier protein] => Acetoacetyl-[acp]. Reaction R04355 (fabF), as in step 1 of reaction sequence 1.
* Alternative to steps 3-4: Acetyl-CoA + Malonyl-[acyl-carrier protein] => Acetoacetyl-[acp]. Acetyl-CoA + Malonyl-[acyl-carrier protein] <=> Acetoacetyl-[acp] + CoA + CO2 (R10707, EC 2.3.1.180). Catalysed by 3-oxoacyl-[acyl-carrier-protein] synthase III: fabH (syc0102_c).

[Further reactions]
* Hexadecanoic acid => Palmitoyl-CoA. ATP + Hexadecanoic acid + CoA <=> AMP + Palmitoyl-CoA + Diphosphate (R01280, EC 6.2.1.3). Catalysed by long-chain-fatty-acid---CoA ligase: fadD (syc0624_c).
* Hexadecanoyl-[acp] => 3-Oxostearoyl-[acp]. Hexadecanoyl-[acp] + Malonyl-[acyl-carrier protein] <=> 3-Oxostearoyl-[acp] + Acyl-carrier protein + CO2 (R07762, EC 2.3.1.179). Catalysed by 3-oxoacyl-[acyl-carrier-protein] synthase II: fabF.
* 3-Oxostearoyl-[acp] => (3R)-3-Hydroxyoctadecanoyl-[acyl-carrier protein]. 3-Oxostearoyl-[acp] + NADPH + H+ <=> (3R)-3-Hydroxyoctadecanoyl-[acyl-carrier protein] + NADP+ (R07763, EC 1.1.1.100). Catalysed by 3-oxoacyl-[acyl-carrier protein] reductase: fabG.
* (3R)-3-Hydroxyoctadecanoyl-[acyl-carrier protein] => (2E)-Octadecenoyl-[acp]. (3R)-3-Hydroxyoctadecanoyl-[acyl-carrier protein] <=> (2E)-Octadecenoyl-[acp] + H2O (R07764, EC 2.3.1.-, 4.2.1.-). Catalysed by 3-hydroxyacyl-[acyl-carrier-protein] dehydratase: fabA.
* (2E)-Octadecenoyl-[acp] => Octadecanoyl-[acyl-carrier protein]. (2E)-Octadecenoyl-[acp] + NADH + H+ <=> Octadecanoyl-[acyl-carrier protein] + NAD+ (R07765, EC 1.3.1.9). Catalysed by enoyl-[acyl-carrier protein] reductase I: fabI.

The pathway described above: Fatty acid metabolism - Synechococcus elongatus PCC6301
KEGG pathway syc01212
Class: Pathway map

[Modules complete in this genome]
* beta-Oxidation, acyl-CoA synthesis (M00086)
* Fatty acid biosynthesis, initiation (M00082)
* Fatty acid biosynthesis, elongation (M00083)
